One subsystem of Tepidimicrobiaceae_MAG_02_testmultiplegenomes (TheMEMOLab/SalmonMicrobialGenomeAtlas_SMGA), a genome-scale metabolic model of an organism or community that the file does not name: 3 reactions and 3 genes.

reaction | equation | compartment | EC | gene rule | PMID
D-Fructose 1-Phosphate D-Glyceraldehyde-3-Phosphate-Lyase | D-Fructose 1-phosphate <-> Dihydroxyacetone phosphate + D-Glyceraldehyde | cytosol | 4.1.2.13 | Tepidimicrobiaceae_MAG_02__testmultiplegenomes.RAST.CDS.554 | -
Phosphomannomutase | D-Mannose 1-phosphate <-> D-Mannose 6-phosphate | cytosol | 5.4.2.8 | Tepidimicrobiaceae_MAG_02__testmultiplegenomes.RAST.CDS.1928 | -
sorbitol-6-phosphate dehydrogenase | NAD+ + D-Sorbitol 6-phosphate <-> D-Fructose 6-phosphate + H+ + NADH | cytosol | 1.1.1.140 | Tepidimicrobiaceae_MAG_02__testmultiplegenomes.RAST.CDS.1329 | -

Subsystem: Fructose and mannose metabolism